Path2Models BMID000000141221: Ascorbate and aldarate metabolism
Organism: Pectobacterium carotovorum subsp. carotovorum (strain PC1)
14 reactions and 17 genes.
The model assigns no subsystems; reactions are grouped by the KEGG pathway of their KEGG reaction, so a group may be only a fragment of its pathway. Arrows are two-way because the pipeline did not curate directions.

1. 3-dehydro-L-gulonate-6-phosphate carboxy-lyase (MNXR3177_i), EC 4.1.1.85
   H(+) + 3-dehydro-L-gulonate 6-phosphate <-> L-xylulose 5-phosphate(2-) + CO(2)  (intracellular)
   Genes: PC1_3696
   KEGG R07125

2. L-ribulose-5-phosphate 3-epimerase (MNXR5347_i), EC 5.-.-.-, 5.1.3.1, 5.1.3.22
   L-xylulose 5-phosphate(2-) <-> L-ribulose 5-phosphate(2-)  (intracellular)
   Genes: PC1_3697
   KEGG R03244

3. L-ribulose-5-phosphate 4-epimerase (MNXR4588_i), EC 5.1.3.4
   D-xylulose 5-phosphate(2-) <-> L-ribulose 5-phosphate(2-)  (intracellular)
   Genes: PC1_2362 or PC1_3698
   KEGG R05850

4. ATP:3-dehydro-L-gulonate 6-phosphotransferase (MNXR165_i), EC 2.7.1.53
   H(+) + 3-dehydro-L-gulonate 6-phosphate + ADP <-> ATP + 3-dehydro-L-gulonate  (intracellular)
   Genes: PC1_3695
   KEGG R07127

5. 3-Dehydro-L-gulonate:NAD+ 2-oxidoreductase (MNXR1722_i), EC 1.1.1.130
   H(+) + NADH(2-) + 2,3-diketogulonate <-> 3-dehydro-L-gulonate + NAD(+)  (intracellular)
   Genes: PC1_3692
   KEGG R02637

6. 3-Dehydro-L-gulonate:NADP+ 2-oxidoreductase (MNXR5409_i), EC 1.1.1.130
   H(+) + NADPH + 2,3-diketogulonate <-> NADP(+) + 3-dehydro-L-gulonate  (intracellular)
   Genes: PC1_3692
   KEGG R02639

7. UDP-glucose:NAD+ 6-oxidoreductase (MNXR24865_i), EC 1.1.1.22
   H2O + UDP-D-glucose(2-) + 2 NAD(+) <-> 3 H(+) + 2 NADH(2-) + UDP-alpha-D-glucuronate(3-)  (intracellular)
   Genes: PC1_2929
   KEGG R00286

8. R07671 (MNXR60472_i), EC 2.7.1.69
   ascorbate + Protein N(pi)-phospho-L-histidine <-> Protein histidine + L-ascorbate-6-phosphate  (intracellular)
   Genes: PC1_1952 or PC1_1954 or PC1_1955 or PC1_3548 or PC1_3549 or PC1_3550
   KEGG R07671

9. R03277 (MNXR6097_i), EC 4.1.2.20
   pyruvate + 2-hydroxy-3-oxopropanoate <-> 2-dehydro-3-deoxy-D-glucarate(2-)  (intracellular)
   Genes: PC1_3394
   KEGG R03277

10. D-glucarate hydro-lyase (MNXR17798_i), EC 4.2.1.40
   H2O + 2-dehydro-3-deoxy-D-glucarate(2-) <-> D-glucarate  (intracellular)
   Genes: PC1_3395
   KEGG R08056

11. D-Glucarate hydro-lyase (MNXR2675_i), EC 4.2.1.40
   H2O + 5-dehydro-4-deoxy-D-glucarate(2-) <-> D-glucarate  (intracellular)
   Genes: PC1_3395
   KEGG R02752

12. 5-Dehydro-4-deoxy-D-glucarate tartronate-semialdehyde-lyase (MNXR2674_i), EC 4.1.2.20
   pyruvate + 2-hydroxy-3-oxopropanoate <-> 5-dehydro-4-deoxy-D-glucarate(2-)  (intracellular)
   Genes: PC1_3394
   KEGG R02754

13. galactarate hydro-lyase (5-dehydro-4-deoxy-D-glucarate-forming) (MNXR2498_i), EC 4.2.1.42
   H2O + 5-dehydro-4-deoxy-D-glucarate(2-) <-> D-galactarate  (intracellular)
   Genes: PC1_3398
   KEGG R05608

14. L-Gulono-1,4-lactone lactonohydrolase (MNXR5652_i), EC 3.1.1.17, 3.1.1.25
   H2O + L-gulono-1,4-lactone <-> H(+) + L-gulonate  (intracellular)
   Genes: PC1_3691
   KEGG R02933

Genes: PC1_3696, PC1_3695, PC1_2362, PC1_3698, PC1_3697, PC1_2929, PC1_3692, PC1_1952, PC1_1954, PC1_1955, PC1_3548, PC1_3549, PC1_3550, PC1_3394, PC1_3395, PC1_3398, PC1_3691